Drug metabolism in Clostridium clostridioforme 90A7
Subsystem of AGORA2 Clostridium clostridioforme 90A7, a genome-scale metabolic model of Clostridium clostridioforme 90A7, version 2.01. It holds 4 reactions and 2 genes.

1. Chloramphenicol Microbiota nitroreduction
   Chloramphenicol + H+ + NADPH <-> H2O + NADP+ + Nitrosochloramphenicol  (cytosol)
   Genes: 999407.4.714.peg

2. Clonazepam Microbiota nitroreduction
   Clonazepam + 3 H+ + 3 NADPH <-> 7-Aminoclonazepam + 2 H2O + 3 NADP+  (cytosol)
   Genes: 999407.4.714.peg

3. Cytidine Deaminase (Gemcitabine)
   Gemcitabine + H2O + H+ -> 2,2-Difluorodeoxyuridine + Ammonium  (cytosol)
   Genes: 999407.4.1906.peg

4. Nitrazepam Microbiota nitroreduction
   3 H+ + 3 NADPH + Nitrazepam, Benzalin, Neozepam <-> 7-Amino Nitrozepam + 2 H2O + 3 NADP+  (cytosol)
   Genes: 999407.4.714.peg

Genes: 999407.4.714.peg, 999407.4.1906.peg